Inorganic Ion Transport and Metabolism in Clostridium botulinum BKT015925
Subsystem of EMBL GEMs Clostridium botulinum BKT015925, a genome-scale metabolic model of Clostridium botulinum BKT015925. It holds 21 reactions and 10 genes.
The model file names no subsystems; reactions are grouped by the subsystem or pathway that their identifiers have in BiGG, VMH, KEGG or MetaCyc, so a group may be only a fragment of its pathway.

1. Chloride transport out via proton antiport (2:1) (periplasm) (CLt3_2pp)
   H+ [cytosol] + 2 Chloride [periplasm] => 2 Chloride [cytosol] + H+ [periplasm]
   Genes: WP_013721031.1 or WP_013726128.1

2. Cuprous Oxidase (Cu+1) (CU1Opp), EC 1.16.3
   4 Cu+ + 4 H+ + O2 => 4 Cu2+ + 2 H2O  (periplasm)
   Genes: WP_013724810.1

3. Copper transport in via permease (no H+) (CU2tpp)
   Cu2+ [periplasm] => Cu2+ [cytosol]
   Genes: WP_013726451.1

4. Magnesium (Mg+2) ABC transporter (ubtake, periplasm) (MG2uabcpp), EC 3.6.3.2
   ATP [cytosol] + H2O [cytosol] + Magnesium [periplasm] => ADP [cytosol] + H+ [cytosol] + Magnesium [cytosol] + Phosphate [cytosol]
   Genes: WP_013724504.1 or WP_013724978.1 or WP_013726067.1 or WP_013726578.1

5. Ammonia reversible transport (periplasm) (NH4tpp)
   Ammonium [periplasm] <=> Ammonium [cytosol]
   Genes: none (spontaneous)

6. Nitrite transport in via proton symport, reversible (periplasm) (NO2t2rpp)
   H+ [periplasm] + Nitrite [periplasm] <=> H+ [cytosol] + Nitrite [cytosol]

7. O2 transport via diffusion (periplasm) (O2tpp)
   O2 [periplasm] <=> O2 [cytosol]
   Genes: none (spontaneous)

8. Sulfate transport in via proton symport (periplasm to cytoplasm) (SO4t2pp)
   H+ [periplasm] + Sulfate [periplasm] => H+ [cytosol] + Sulfate [cytosol]
   Genes: WP_019278480.1

9. Cadmium (Cd+2) transport out via proton antiport (periplasm) (CD2t3pp)
   Cadmium [cytosol] + H+ [periplasm] => H+ [cytosol] + Cadmium [periplasm]
   Genes: WP_013724722.1

10. Cadmium (+2) transport in via permease (no H+) (CD2tpp)
   Cadmium [periplasm] => Cadmium [cytosol]
   Genes: WP_013726451.1

11. Cobalt (Co+2) transport out via proton antiport (periplasm) (COBALT2t3pp)
   Co2+ [cytosol] + H+ [periplasm] => H+ [cytosol] + Co2+ [periplasm]
   Genes: WP_013724722.1

12. Cobalt transport in via permease (no H+) (COBALT2tpp)
   Co2+ [periplasm] => Co2+ [cytosol]
   Genes: WP_013726451.1

13. Iron (Fe+2) transport out via proton antiport (periplasm) (FE2t3pp)
   Fe2+ [cytosol] + H+ [periplasm] => H+ [cytosol] + Fe2+ [periplasm]
   Genes: WP_013724722.1

14. Iron (+2) transport in via permease (no H+) (FE2tpp)
   Fe2+ [periplasm] => Fe2+ [cytosol]
   Genes: WP_013726451.1

15. Ferroxidase (FEROpp), EC 1.16.3.1
   4 Fe2+ + 4 H+ + O2 => 4 Fe3+ + 2 H2O  (periplasm)
   Genes: WP_013724810.1

16. Manganese (Mn+2) transport out via proton antiport (periplasm) (MN2t3pp)
   Mn2+ [cytosol] + H+ [periplasm] => H+ [cytosol] + Mn2+ [periplasm]
   Genes: WP_013724722.1

17. Manganese transport in via permease (no H+) (MN2tpp)
   Mn2+ [periplasm] => Mn2+ [cytosol]
   Genes: WP_013726451.1

18. Nickle (Ni+2) transport out via proton antiport (periplasm) (NI2t3pp)
   Nickel [cytosol] + H+ [periplasm] => H+ [cytosol] + Nickel [periplasm]
   Genes: WP_013724722.1

19. Nickel transport via ABC system (uptake, periplasm) (NI2uabcpp), EC 3.6.3.24
   ATP [cytosol] + H2O [cytosol] + Nickel [periplasm] => ADP [cytosol] + H+ [cytosol] + Nickel [cytosol] + Phosphate [cytosol]
   Genes: WP_013724504.1

20. Zinc (Zn+2) transport out via proton antiport (periplasm) (ZN2t3pp)
   Zinc [cytosol] + H+ [periplasm] => H+ [cytosol] + Zinc [periplasm]
   Genes: WP_013724722.1

21. Zinc transport in via permease (no H+) (ZN2tpp)
   Zinc [periplasm] => Zinc [cytosol]
   Genes: WP_013726451.1

Genes: WP_013724722.1, WP_013726451.1, WP_013721031.1, WP_013726128.1, WP_013724810.1, WP_013724504.1, WP_013724978.1, WP_013726067.1, WP_013726578.1, WP_019278480.1